AGORA2 Escherichia coli KTE191: Fluorobenzoate degradation
Organism: Escherichia coli KTE191
3 reactions and 1 gene.

1. 3-fluorocyclohexadiene-cis,cis-1,2-diol-1-carboxylate:NAD+oxidoreductase (decarboxylating)
   3-Fluorocyclohexadiene-cis,cis-1,2-diol-1-carboxylate + Nicotinamide adenine dinucleotide => 3-Fluorocatechol + Carbon dioxide + Nicotinamide adenine dinucleotide - reduced  (cytosol)
   Genes: WP_000347633.1

2. 4-fluorocyclohexadiene-cis,cis-1,2-diol-1-carboxylate:NAD+oxidoreductase (decarboxylating)
   4-Fluorocyclohexadiene-cis,cis-1,2-diol-1-carboxylate + Nicotinamide adenine dinucleotide <=> 4-Fluorocatechol + Carbon dioxide + Nicotinamide adenine dinucleotide - reduced  (cytosol)
   Genes: WP_000347633.1

3. 5-Fluorocyclohexadiene-cis,cis-1,2-diol-1-carboxylate:NAD+oxidoreductase (decarboxylating)
   5-Fluorocyclohexadiene-cis,cis-1,2-diol-1-carboxylate + Nicotinamide adenine dinucleotide <=> 4-Fluorocatechol + Carbon dioxide + Nicotinamide adenine dinucleotide - reduced  (cytosol)
   Genes: WP_000347633.1